Fructose and mannose metabolism in Lactobacillus brevis subsp. gravesensis ATCC 27305
Subsystem of AGORA 1.03 Lactobacillus brevis subsp. gravesensis ATCC 27305, a genome-scale metabolic model of Lactobacillus brevis subsp. gravesensis ATCC 27305. It holds 5 reactions and 8 genes.

- D-Mannose 6-phosphate <=> D-Fructose 6-phosphate in the cytosol. Mannose-6-Phosphate Isomerase (EC 5.3.1.8), encoded by 525310.3.peg.246.
- D-Fructose 6-phosphate + phosphate => Acetyl phosphate + D-Erythrose 4-phosphate + H2O in the cytosol. D-Fructose-6-phosphate D-erythrose-4-phosphate-lyase, encoded by 525310.3.peg.1370 or 525310.3.peg.1972.
- NAD+ + D-glucitol => D-Fructose + H+ + NADH in the cytosol. D-Sorbitol Dehydrogenase (D-Fructose Producing) (EC 1.1.1.14, 1.1.1.15), encoded by 525310.3.peg.477 or 525310.3.peg.987.
- ATP + D-Fructose => ADP + D-Fructose 6-phosphate + H+ in the cytosol. Hexokinase (D-Fructose:ATP) (EC 2.7.1.1, 2.7.1.4), encoded by 525310.3.peg.476 or 525310.3.peg.986.
- D-glucose <=> D-Fructose in the cytosol. xylose isomerase (EC 5.3.1.5), encoded by 525310.3.peg.269.